Fructose and mannose metabolism in Escherichia coli P0304777 14
Subsystem of AGORA2 Escherichia coli P0304777 14, a genome-scale metabolic model of Escherichia coli P0304777 14, version 2.01. It holds 18 reactions and 19 genes.

1. D-Fructose 1-Phosphate D-Glyceraldehyde-3-Phosphate-Lyase, EC 4.1.2.13
   D-Fructose 1-phosphate <=> Dihydroxyacetone phosphate + D-Glyceraldehyde  (cytosol)
   Genes: ECP030477714_RS17500
   Rhea 30854; KEGG R02568; MetaNetX MNXR99460

2. L-fuculose 1-phosphate aldolase, EC 4.1.2.17
   L-Fuculose 1-phosphate <=> Dihydroxyacetone phosphate + (S)-lactaldehyde  (cytosol)
   Genes: ECP030477714_RS16775
   MetaNetX MNXR82812

3. Rhamnulose-1-phosphate aldolase, EC 4.1.2.19
   L-Rhamnulose 1-phosphate <=> Dihydroxyacetone phosphate + (S)-lactaldehyde  (cytosol)
   Genes: ECP030477714_RS21025
   MetaNetX MNXR84117

4. L-fucose isomerase, EC 5.3.1.25
   L-fucose <=> L-fuculose  (cytosol)
   Genes: ECP030477714_RS16785
   MetaNetX MNXR2192

5. L-fuculokinase, EC 2.7.1.51
   ATP + L-fuculose => ADP + L-Fuculose 1-phosphate + H+  (cytosol)
   Genes: ECP030477714_RS16790
   MetaNetX MNXR2193

6. Hexokinase (D-Mannose:ATP), EC 2.7.1.1, 2.7.1.7
   ATP + D-Mannose => ADP + H+ + D-Mannose 6-phosphate  (cytosol)
   Rhea 11031; KEGG R01326; MetaNetX MNXR95795

7. Mannose-6-Phosphate Isomerase, EC 5.3.1.8
   D-Mannose 6-phosphate <=> D-Fructose 6-phosphate  (cytosol)
   Genes: ECP030477714_RS12595 or ECP030477714_RS10035 or ECP030477714_RS12470
   KEGG R01819; MetaNetX MNXR101382

8. mannitol-1-phosphate 5-dehydrogenase, EC 1.1.1.17
   D-Mannitol 1-phosphate + NAD+ <=> D-Fructose 6-phosphate + H+ + NADH  (cytosol)
   Genes: ECP030477714_RS21255
   MetaNetX MNXR83262

9. sorbitol-6-phosphate dehydrogenase, EC 1.1.1.140
   NAD+ + D-Sorbitol 6-phosphate <=> D-Fructose 6-phosphate + H+ + NADH  (cytosol)
   Genes: ECP030477714_RS16240 or ECP030477714_RS23435
   MetaNetX MNXR84172

10. Phosphomannomutase, EC 5.4.2.8
   D-Mannose 1-phosphate <=> D-Mannose 6-phosphate  (cytosol)
   Genes: ECP030477714_RS12465 or ECP030477714_RS12590
   Rhea 11143; KEGG R01818; MetaNetX MNXR101729

11. Mannose-1-Phosphate Guanylyltransferase (GDP), EC 2.7.7.22
   GDP + H+ + D-Mannose 1-phosphate => GDP-alpha-D-mannose(2-) + phosphate  (cytosol)
   Genes: ECP030477714_RS12470 or ECP030477714_RS12595
   Rhea 12908; KEGG R00883; MetaNetX MNXR101376

12. GDP-D-Mannose Dehydratase, EC 4.2.1.47
   GDP-alpha-D-mannose(2-) => GDP-4-dehydro-6-deoxy-alpha-D-mannose(2-) + H2O  (cytosol)
   Genes: ECP030477714_RS12540
   Rhea 23823; KEGG R00888; MetaNetX MNXR100377

13. Alpha-galactosidase (EC 3.2.1.22)
   H2O + mannotriose (beta-1,4) <=> D-Galactose + Melibiose  (cytosol)
   Genes: ECP030477714_RS23950
   MetaNetX MNXR79744

14. L-rhamnose isomerase, EC 5.3.1.14
   L-Rhamnose <=> L-Rhamnulose  (cytosol)
   Genes: ECP030477714_RS21030
   MetaNetX MNXR4630

15. rhamnulokinase, EC 2.7.1.5
   ATP + L-Rhamnulose => ADP + H+ + L-Rhamnulose 1-phosphate  (cytosol)
   Genes: ECP030477714_RS21035
   MetaNetX MNXR4631

16. L-sorbose 1-phosphate reductase, EC 1.1.1.-
   NADPH + L-Sorbose 1-phosphate <=> NADP+ + D-Sorbitol 6-phosphate  (cytosol)
   Genes: ECP030477714_RS23410
   MetaNetX MNXR59462

17. xylose isomerase, EC 5.3.1.5
   D-glucose <=> D-Fructose  (cytosol)
   Genes: ECP030477714_RS20815
   MetaNetX MNXR93649

18. Hexokinase (D-Fructose:ATP), EC 2.7.1.1, 2.7.1.4
   ATP + D-Fructose => ADP + D-Fructose 6-phosphate + H+  (cytosol)
   KEGG R00867; MetaNetX MNXR100614

Genes: ECP030477714_RS17500, ECP030477714_RS16785, ECP030477714_RS16790, ECP030477714_RS16775, ECP030477714_RS12540, ECP030477714_RS21255, ECP030477714_RS12470, ECP030477714_RS12595, ECP030477714_RS10035, ECP030477714_RS23950, ECP030477714_RS12465, ECP030477714_RS12590, ECP030477714_RS21030, ECP030477714_RS21035, ECP030477714_RS21025, ECP030477714_RS16240, ECP030477714_RS23435, ECP030477714_RS23410, ECP030477714_RS20815